Pathway: Arginine biosynthesis - Mycoplasmoides gallisepticum S6
KEGG pathway mgz00220
Organism: Mycoplasmoides gallisepticum S6 (Prokaryotes > Bacteria > Mycoplasmatota > Mycoplasmoides)
Projected from a reference pathway through KEGG orthologs, so not all of it need apply to this organism.
Class: Metabolism > Amino acid metabolism

Reactions
- L-Arginine <=> L-Citrulline. L-Arginine + H2O <=> L-Citrulline + Ammonia (R00552, EC 3.5.3.6). Catalysed by arginine deiminase: arcA_1 (GCW_01875), arcA_2 (GCW_02560).
